KBase model GCF_000015565.1: Lysine degradation
Organism: Verminephrobacter eiseniae EF01-2
3 reactions and 14 genes.
The model file names no subsystems; reactions are grouped by the subsystem or pathway that their identifiers have in BiGG, VMH, KEGG or MetaCyc, so a group may be only a fragment of its pathway.

- L-Lysine + H+ → CO2 + Cadaverine in the cytosol. L-lysine carboxy-lyase (cadaverine-forming) (EC 4.1.1.18), encoded by VEIS_RS16955. KEGG R00462.
- 2-Oxo-6-aminocaproate → H2O + H+ + delta1-Piperideine-2-carboxylate in the cytosol. 6-Amino-2-oxohexanoate cyclation, no gene assigned. KEGG R04175.
- NADH + H+ + Crotonyl-CoA → NAD + Butyryl-CoA in the cytosol. Butanoyl-CoA:(acceptor) 2,3-oxidoreductase (EC 1.3.1.44, 1.3.8.1), encoded by (aliB and VEIS_RS12210 and VEIS_RS18690 and VEIS_RS05565 and VEIS_RS04310 and VEIS_RS05860 and VEIS_RS10785 and VEIS_RS08835 and VEIS_RS12280 and VEIS_RS22355 and VEIS_RS19855) or (VEIS_RS16130 and VEIS_RS01120). KEGG R01171.